Gut microbiome atlas model msp_0429: Lipopolysaccharide biosynthesis
Organism: Alistipes timonensis (metagenomic species pangenome msp_0429)
14 reactions.
The model file names no subsystems; reactions are grouped by the subsystem or pathway that their identifiers have in BiGG, VMH, KEGG or MetaCyc, so a group may be only a fragment of its pathway.

1. 2-Dehydro-3-deoxy-D-octonate-8-phosphate (rxn02331), EC 2.5.1.55, 4.1.2.16
   H2O + Phosphoenolpyruvate + D-Arabinose5-phosphate → Phosphate + H+ + 3-Deoxy-D-manno-octulosonate8-phosphate  (cytosol)

2. 3-Deoxy-D-manno-octulosonate-8-phosphate 8-phosphohydrolase (rxn02404), EC 3.1.3.45
   H2O + 3-Deoxy-D-manno-octulosonate8-phosphate → Phosphate + H+ + KDO  (cytosol)

3. CTP:3-deoxy-D-manno-octulosonate cytidylyltransferase (rxn02405), EC 2.7.7.38
   CTP + KDO → PPi + CMP-KDO  (cytosol)

4. 3-deoxy-D-manno-octulosonic acid transferase (rxn03182), EC 2.-.-.-
   CMP-KDO + Lipid IV(A) ⇌ CMP + KDO-lipid IV(A)  (cytosol)

5. 3-deoxy-D-manno-octulosonic acid transferase (rxn03439), EC 2.-.-.-
   CMP-KDO + KDO-lipid IV(A) ⇌ CMP + kdo2-lipid iva  (cytosol)

6. Endotoxin Synthesis (lauroyl transferase) (rxn06865), EC 2.3.1.-
   kdo2-lipid iva + Dodecanoyl-ACP → Lauroyl-KDO2-lipid IV(A) + ACP  (cytosol)

7. sedoheptulose 7-phosphate isomerase (rxn03917), EC 5.-.-.-
   Sedoheptulose7-phosphate ⇌ D-Glycero-D-manno-heptose7-phosphate  (cytosol)

8. D-glycero-D-manno-heptose 1,7-bisphosphate phosphatase (rxn03919), EC 3.1.-.-
   H2O + D-Glycero-D-manno-heptose1-7-bisphosphate → Phosphate + H+ + D-Glycero-D-manno-heptose1-phosphate  (cytosol)

9. (R)-3-Hydroxytetradecanoly-[acyl-carrier-protein]:UDP-N-acetyl- (rxn06729), EC 2.3.1.129
   UDP-N-acetylglucosamine + HMA → UDP-3-O-(beta-hydroxymyristoyl)-N-acetylglucosamine + ACP  (cytosol)

10. UDP-3-O-acetylglucosamine deacetylase (rxn03146), EC 3.5.1.-
   H2O + UDP-3-O-(beta-hydroxymyristoyl)-N-acetylglucosamine → Acetate + UDP-3-O-(beta-hydroxymyristoyl)-D-glucosamine  (cytosol)

11. UDP-3-O-(3-hydroxymyristoyl)glucosamine acyltransferase (rxn06723), EC 2.3.1.-
   UDP-3-O-(beta-hydroxymyristoyl)-D-glucosamine + HMA → H+ + UDP-2,3-bis(3-hydroxytetradecanoyl)glucosamine + ACP  (cytosol)

12. UDP-2,3-bis(3-hydroxytetradecanoyl)glucosamine diphosphatase (rxn03130), EC 3.6.1.-
   H2O + UDP-2,3-bis(3-hydroxytetradecanoyl)glucosamine → UMP + Lipid X  (cytosol)

13. UDP-2,3-bis(3-hydroxytetradecanoyl)-beta-D-glucosamine:2,3-bis-(3- (rxn03159), EC 2.4.1.182
   UDP-2,3-bis(3-hydroxytetradecanoyl)glucosamine + Lipid X ⇌ UDP + Lipid A disaccharide  (cytosol)

14. ATP:2,3,2',3'-tetrakis(3-hydroxytetradecanoyl)-D-glucosaminyl-beta- (rxn03181), EC 2.7.1.130
   ATP + Lipid A disaccharide → ADP + Lipid IV(A)  (cytosol)